Fatty Acid Degradation in Rickettsia felis Marseille-URRWFXCal2
Subsystem of KBase model GCF_000012145.1, a genome-scale metabolic model of Rickettsia felis Marseille-URRWFXCal2. It holds 4 reactions and 2 genes.
The model file names no subsystems; reactions are grouped by the subsystem or pathway that their identifiers have in BiGG, VMH, KEGG or MetaCyc, so a group may be only a fragment of its pathway.

1. (S)-3-Hydroxybutanoyl-CoA:NAD+ oxidoreductase, EC 1.1.1.211, 1.1.1.35
   NAD + (S)-3-Hydroxybutyryl-CoA <=> NADH + H+ + Acetoacetyl-CoA  (cytosol)
   Genes: RF_RS04780

2. Acetyl-CoA:acetyl-CoA C-acetyltransferase, EC 2.3.1.9
   2 Acetyl-CoA <=> CoA + Acetoacetyl-CoA  (cytosol)
   Genes: RF_RS00880 or RF_RS00880

3. (S)-3-Hydroxybutanoyl-CoA hydro-lyase, EC 4.2.1.-, 4.2.1.17, 4.2.1.55
   (S)-3-Hydroxybutyryl-CoA <=> H2O + Crotonyl-CoA  (cytosol)
   Genes: RF_RS04780

4. Fatty acid oxidation (double bond on odd num. carbon), peroxisomal
   6 NADH + 7 Acetyl-CoA + 5 H2O2 + 7 H+ => 6 H2O + 6 NAD + 5 O2 + 6 CoA + Tetradecenoyl-CoA  (cytosol)